anteiso-branched-chain fatty acid biosynthesis in an organism or community that the file does not name
Subsystem of SRR22360818_bin.16 (ParkinsonLab/Chicken_microbiome), a genome-scale metabolic model of an organism or community that the file does not name. It holds 22 reactions and 4 genes.

1. Butyryl-[acyl-carrier protein]:malonyl-CoA C-acyltransferase(decarboxylating, oxoacyl- and enoyl-reducing) (rxn05322_c0), EC 1.3.1.9
   H+ + NADH + But-2-enoyl-[acyl-carrier protein] → NAD + Butyryl-ACP  (cytosol)
   Genes: k141_65640_4193_3303

2. butyryl-[acyl-carrier protein]:malonyl-[acyl-carrier-protein] C-acyltransferase (decarboxylating) (rxn05346_c0), EC 2.3.1.179, 2.3.1.41
   H+ + Butyryl-ACP + Malonyl-acyl-carrierprotein- → CO2 + ACP + 3-Oxohexanoyl-[acp]  (cytosol)
   Genes: k141_65640_1482_253 or k141_65640_5178_4294

3. Tetradecanoyl-[acyl-carrier protein]:malonyl-CoA C-acyltransferase(decarboxylating, oxoacyl- and enoyl-reducing) (rxn05323_c0), EC 1.3.1.9
   H+ + NADH + (2E)-Tetradecenoyl-[acp] → NAD + Myristoyl-ACP  (cytosol)
   Genes: k141_65640_4193_3303

4. Tetradecanoyl-[acyl-carrier protein]:malonyl-[acyl-carrier-protein] C-acyltransferase (decarboxylating) (rxn05344_c0), EC 2.3.1.179, 2.3.1.41
   H+ + Myristoyl-ACP + Malonyl-acyl-carrierprotein- → CO2 + ACP + 3-oxohexadecanoyl-acp  (cytosol)
   Genes: k141_65640_1482_253 or k141_65640_5178_4294

5. Dodecanoyl-[acyl-carrier protein]:malonyl-CoA C-acyltransferase(decarboxylating, oxoacyl- and enoyl-reducing) (rxn05324_c0), EC 1.3.1.9
   H+ + NADH + (2E)-Dodecenoyl-[acp] → NAD + Dodecanoyl-ACP  (cytosol)
   Genes: k141_65640_4193_3303

6. dodecanoyl-[acyl-carrier-protein]:malonyl-[acyl-carrier-protein] C-acyltransferase (decarboxylating) (rxn05345_c0), EC 2.3.1.179, 2.3.1.41
   H+ + Dodecanoyl-ACP + Malonyl-acyl-carrierprotein- → CO2 + ACP + 3-oxotetradecanoyl-acp  (cytosol)
   Genes: k141_65640_1482_253 or k141_65640_5178_4294

7. Dodecanoyl-[acyl-carrier-protein] hydrolase (rxn06556_c0), EC 3.1.2.21
   H2O + Dodecanoyl-ACP → H+ + ACP + ddca  (cytosol)
   Genes: k141_52701_6057_8204

8. Octanoyl-[acyl-carrier protein]:malonyl-CoA C-acyltransferase(decarboxylating, oxoacyl- and enoyl-reducing) (rxn05325_c0), EC 1.3.1.9
   H+ + NADH + (2E)-Octenoyl-[acp] → NAD + Octanoyl-ACP  (cytosol)
   Genes: k141_65640_4193_3303

9. Octanoyl-[acyl-carrier protein]:malonyl-[acyl-carrier-protein] C-acyltransferase (decarboxylating) (rxn05343_c0), EC 2.3.1.179, 2.3.1.41
   H+ + Octanoyl-ACP + Malonyl-acyl-carrierprotein- → CO2 + 3-oxodecanoyl-acp + ACP  (cytosol)
   Genes: k141_65640_1482_253 or k141_65640_5178_4294

10. Hexanoyl-[acyl-carrier protein]:malonyl-CoA C-acyltransferase(decarboxylating, oxoacyl- and enoyl-reducing) (rxn05326_c0), EC 1.3.1.9
   H+ + NADH + (2E)-Hexenoyl-[acp] → NAD + Hexanoyl-ACP  (cytosol)
   Genes: k141_65640_4193_3303

11. hexanoyl-[acyl-carrier protein]:malonyl-[acyl-carrier-protein] C-acyltransferase (decarboxylating) (rxn05350_c0), EC 2.3.1.179, 2.3.1.41
   H+ + Hexanoyl-ACP + Malonyl-acyl-carrierprotein- → CO2 + ACP + 3-oxooctanoyl-acp  (cytosol)
   Genes: k141_65640_1482_253 or k141_65640_5178_4294

12. Decanoyl-[acyl-carrier protein]:malonyl-CoA C-acyltransferase(decarboxylating, oxoacyl- and enoyl-reducing) (rxn05327_c0), EC 1.3.1.9
   H+ + NADH + (2E)-Decenoyl-[acp] → NAD + Decanoyl-ACP  (cytosol)
   Genes: k141_65640_4193_3303

13. Decanoyl-[acyl-carrier protein]:malonyl-[acyl-carrier-protein] C-acyltransferase (decarboxylating) (rxn05348_c0), EC 2.3.1.179, 2.3.1.41
   H+ + Decanoyl-ACP + Malonyl-acyl-carrierprotein- → CO2 + ACP + 3-oxododecanoyl-acp  (cytosol)
   Genes: k141_65640_1482_253 or k141_65640_5178_4294

14. Hexadecanoyl-[acyl-carrier protein]:malonyl-CoA C-acyltransferase(decarboxylating, oxoacyl- and enoyl-reducing) (rxn05328_c0), EC 1.3.1.9
   H+ + NADH + (2E)-Hexadecenoyl-[acp] → NAD + hexadecanoyl-acp  (cytosol)
   Genes: k141_65640_4193_3303

15. Acyl-[acyl-carrier-protein]:malonyl-[acyl-carrier-protein] C-acyltransferase (decarboxylating) (rxn05347_c0), EC 2.3.1.179, 2.3.1.41
   H+ + Malonyl-acyl-carrierprotein- + Acetyl-ACP → CO2 + ACP + Acetoacetyl-ACP  (cytosol)
   Genes: k141_65640_1482_253 or k141_65640_5178_4294

16. acyl-[acyl-carrier-protein]:NAD+ oxidoreductase (rxn05994_c0), EC 1.3.1.9
   H+ + NADH + trans-2,3-Dehydroacyl-[acyl-carrier protein] → NAD + Acyl-[acyl-carrier protein]  (cytosol)
   Genes: k141_65640_4193_3303

17. rxn07579 (rxn07579_c0), EC 1.3.1.9
   H+ + NADH + (2E)-Octadecenoyl-[acp] → NAD + Stearoyl-[acyl-carrier protein]  (cytosol)
   Genes: k141_65640_4193_3303

18. enoyl-[acyl-carrier-protein] reductase (NADH) (n-C12:1) (rxn08386_c0), EC 1.3.1.9
   H+ + NADH + trans-3-cis-5-dodecenoyl-[acyl-carrier protein] ⇌ NAD + cis-dodec-5-enoyl-[acyl-carrier protein]  (cytosol)
   Genes: k141_65640_4193_3303

19. enoyl-[acyl-carrier-protein] reductase (NADH) (n-C14:1) (rxn08390_c0), EC 1.3.1.9
   H+ + NADH + trans-3-cis-7-myristoleoyl-[acyl-carrier protein] ⇌ NAD + Tetradecenoyl-ACP  (cytosol)
   Genes: k141_65640_4193_3303

20. trans hexadecenoyl-[acp] reductase (rxn08392_c0), EC 1.3.1.9
   H+ + NADH + (2E)-Hexadecenoyl-[acp] → NAD + Palmitoyl-ACP  (cytosol)
   Genes: k141_65640_4193_3303

21. enoyl-[acyl-carrier-protein] reductase (NADH) (n-C16:1) (rxn08394_c0), EC 1.3.1.9
   H+ + NADH + trans-3-cis-9-palmitoleoyl-[acyl-carrier protein] ⇌ NAD + Hexadecenoyl-ACP  (cytosol)
   Genes: k141_65640_4193_3303

22. enoyl-[acyl-carrier-protein] reductase (NADH) (n-C18:1) (rxn08398_c0), EC 1.3.1.9
   H+ + NADH + trans-3-cis-11-vacceoyl-[acyl-carrier protein] ⇌ NAD + Octadecenoyl-ACP  (cytosol)
   Genes: k141_65640_4193_3303

Genes: k141_65640_4193_3303, k141_65640_1482_253, k141_65640_5178_4294, k141_52701_6057_8204